Carbon metabolism - Shewanella woodyi
KEGG pathway swd01200
Organism: Shewanella woodyi (Prokaryotes > Bacteria > other Gammaproteobacteria > Shewanella)
The steps and any description are KEGG's general ones. This genome's genes are matched to them by orthology.
Class: Pathway map

Carbon metabolism is the most basic aspect of life. This map presents an overall view of central carbon metabolism, where the number of carbons is shown for each compound denoted by a circle, excluding a cofactor (CoA, CoM, THF, or THMPT) that is replaced by an asterisk. The map contains carbon utilization pathways of glycolysis (map00010), pentose phosphate pathway (map00030), and citrate cycle (map00020), and six known carbon fixation pathways (map00710 and map00720) as well as some pathways of methane metabolism (map00680). The six carbon fixation pathways are: (1) reductive pentose phosphate cycle (Calvin cycle) in plants and cyanobacteria that perform oxygenic photosynthesis, (2) reductive citrate cycle in photosynthetic green sulfur bacteria and some chemolithoautotrophs, (3) 3-hydroxypropionate bi-cycle in photosynthetic green nonsulfur bacteria, two variants of 4-hydroxybutyrate pathways in Crenarchaeota called (4) hydroxypropionate-hydroxybutyrate cycle and (5) dicarboxylate-hydroxybutyrate cycle, and (6) reductive acetyl-CoA pathway in methanogenic bacteria.

Pentose phosphate pathway (Pentose phosphate cycle) (module M00004, complete in this genome):
Step 1: beta-D-Glucose 6-phosphate => D-Glucono-1,5-lactone 6-phosphate. beta-D-Glucose 6-phosphate + NADP+ <=> D-Glucono-1,5-lactone 6-phosphate + NADPH + H+ (R02736, EC 1.1.1.363, 1.1.1.49). Catalysed by glucose-6-phosphate 1-dehydrogenase: Swoo_2539. Alternatively: beta-D-Glucose 6-phosphate + NAD+ <=> D-Glucono-1,5-lactone 6-phosphate + NADH + H+ (R10907, EC 1.1.1.363). Catalysed by glucose-6-phosphate 1-dehydrogenase: Swoo_2539.
Step 2: D-Glucono-1,5-lactone 6-phosphate => 6-Phospho-D-gluconate. D-Glucono-1,5-lactone 6-phosphate + H2O <=> 6-Phospho-D-gluconate (R02035, EC 3.1.1.31). Catalysed by 6-phosphogluconolactonase: Swoo_2538.
Step 3: 6-Phospho-D-gluconate => D-Ribulose 5-phosphate. 6-Phospho-D-gluconate + NADP+ <=> D-Ribulose 5-phosphate + CO2 + NADPH + H+ (R01528, EC 1.1.1.44). Catalysed by 6-phosphogluconate dehydrogenase: Swoo_3220. Alternatively: 6-Phospho-D-gluconate + NAD+ <=> D-Ribulose 5-phosphate + CO2 + NADH + H+ (R10221, EC 1.1.1.343). Catalysed by 6-phosphogluconate dehydrogenase: Swoo_3220.
Step 4: D-Ribulose 5-phosphate <=> D-Xylulose 5-phosphate (R01529, EC 5.1.3.1). Catalysed by ribulose-phosphate 3-epimerase: Swoo_0346.
Step 5: From the product of step 3: D-Ribulose 5-phosphate <=> D-Ribose 5-phosphate. D-Ribose 5-phosphate <=> D-Ribulose 5-phosphate (R01056, EC 5.3.1.6). Catalysed by ribose 5-phosphate isomerase A: Swoo_0955.
Step 6: D-Ribose 5-phosphate + D-Xylulose 5-phosphate <=> Sedoheptulose 7-phosphate + D-Glyceraldehyde 3-phosphate. Sedoheptulose 7-phosphate + D-Glyceraldehyde 3-phosphate <=> D-Ribose 5-phosphate + D-Xylulose 5-phosphate (R01641, EC 2.2.1.1). Catalysed by transketolase: Swoo_0876.
Step 7: Sedoheptulose 7-phosphate + D-Glyceraldehyde 3-phosphate <=> D-Erythrose 4-phosphate + D-Fructose 6-phosphate (R08575, EC 2.2.1.2). Catalysed by transaldolase: Swoo_1280.
Step 8: D-Erythrose 4-phosphate + D-Xylulose 5-phosphate <=> D-Fructose 6-phosphate + D-Glyceraldehyde 3-phosphate. D-Fructose 6-phosphate + D-Glyceraldehyde 3-phosphate <=> D-Erythrose 4-phosphate + D-Xylulose 5-phosphate (R01067, EC 2.2.1.1). Catalysed by transketolase: Swoo_0876.
Step 9: D-Fructose 6-phosphate <=> alpha-D-Glucose 6-phosphate. alpha-D-Glucose 6-phosphate <=> D-Fructose 6-phosphate (R13199, EC 5.3.1.9). Catalysed by glucose-6-phosphate isomerase: Swoo_1279.
Step 10: alpha-D-Glucose 6-phosphate <=> beta-D-Glucose 6-phosphate (R02739, EC 5.3.1.9). Catalysed by glucose-6-phosphate isomerase: Swoo_1279.

Citrate cycle (TCA cycle, Krebs cycle) (module M00009, complete in this genome):
Step 1: Acetyl-CoA + Oxaloacetate <=> Citrate. Citrate + CoA <=> Acetyl-CoA + H2O + Oxaloacetate (R00351, EC 2.3.3.1, 2.3.3.5). Catalysed by citrate synthase: Swoo_1832; 2-methylcitrate synthase: Swoo_2498.
Step 2: Citrate => Isocitrate. Citrate <=> cis-Aconitate + H2O (R01325, EC 4.2.1.3). Catalysed by aconitate hydratase 2 / 2-methylisocitrate dehydratase: Swoo_0285. Then: Isocitrate <=> cis-Aconitate + H2O (R01900, EC 4.2.1.3). Catalysed by aconitate hydratase 2 / 2-methylisocitrate dehydratase: Swoo_0285. Alternatively: Citrate <=> Isocitrate (R01324, EC 4.2.1.3). Catalysed by aconitate hydratase 2 / 2-methylisocitrate dehydratase: Swoo_0285.
Step 3: Isocitrate => 2-Oxoglutarate. Isocitrate + NADP+ <=> Oxalosuccinate + NADPH + H+ (R01899, EC 1.1.1.42). Catalysed by isocitrate dehydrogenase: Swoo_2702. Then: Oxalosuccinate <=> 2-Oxoglutarate + CO2 (R00268, EC 1.1.1.42). Catalysed by isocitrate dehydrogenase: Swoo_2702. Alternatively: Isocitrate + NADP+ <=> 2-Oxoglutarate + CO2 + NADPH + H+ (R00267, EC 1.1.1.42). Catalysed by isocitrate dehydrogenase: Swoo_2702. Alternatively: Isocitrate + NAD+ <=> 2-Oxoglutarate + CO2 + NADH + H+ (R00709, EC 1.1.1.41). Catalysed by isocitrate dehydrogenase (NAD+): Swoo_3466.
Step 4: 2-Oxoglutarate + Enzyme N6-(lipoyl)lysine => [Dihydrolipoyllysine-residue succinyltransferase] S-succinyldihydrolipoyllysine. 2-Oxoglutarate + Thiamin diphosphate <=> 3-Carboxy-1-hydroxypropyl-ThPP + CO2 (R00621, EC 1.2.4.2). Catalysed by 2-oxoglutarate dehydrogenase E1 component: Swoo_1837. Then: 3-Carboxy-1-hydroxypropyl-ThPP + Enzyme N6-(lipoyl)lysine <=> [Dihydrolipoyllysine-residue succinyltransferase] S-succinyldihydrolipoyllysine + Thiamin diphosphate (R03316, EC 1.2.4.2). Catalysed by 2-oxoglutarate dehydrogenase E1 component: Swoo_1837. Alternatively: 2-Oxoglutarate + Enzyme N6-(lipoyl)lysine <=> [Dihydrolipoyllysine-residue succinyltransferase] S-succinyldihydrolipoyllysine + CO2 (R01700, EC 1.2.4.2). Catalysed by 2-oxoglutarate dehydrogenase E1 component: Swoo_1837.
Step 5: [Dihydrolipoyllysine-residue succinyltransferase] S-succinyldihydrolipoyllysine => Succinyl-CoA + Enzyme N6-(dihydrolipoyl)lysine. Succinyl-CoA + Enzyme N6-(dihydrolipoyl)lysine <=> CoA + [Dihydrolipoyllysine-residue succinyltransferase] S-succinyldihydrolipoyllysine (R02570, EC 2.3.1.61). Catalysed by 2-oxoglutarate dehydrogenase E2 component (dihydrolipoamide succinyltransferase): Swoo_1838.
Step 6: Enzyme N6-(dihydrolipoyl)lysine => Enzyme N6-(lipoyl)lysine. Enzyme N6-(dihydrolipoyl)lysine + NAD+ <=> Enzyme N6-(lipoyl)lysine + NADH + H+ (R07618, EC 1.8.1.4). Catalysed by dihydrolipoyl dehydrogenase: Swoo_0321.
Alternative to steps 4-5: 2-Oxoglutarate <=> Succinyl-CoA. 2 Reduced ferredoxin + Succinyl-CoA + CO2 + 2 H+ <=> 2 Oxidized ferredoxin + 2-Oxoglutarate + CoA (R01197, EC 1.2.7.11, 1.2.7.3). Catalysed by 2-oxoglutarate/2-oxoacid ferredoxin oxidoreductase subunit alpha: Swoo_1137; 2-oxoglutarate/2-oxoacid ferredoxin oxidoreductase subunit beta: Swoo_1138.
Step 7: Succinyl-CoA <=> Succinate. ATP + Succinate + CoA <=> ADP + Orthophosphate + Succinyl-CoA (R00405, EC 6.2.1.5). Catalysed by succinyl-CoA synthetase alpha subunit: Swoo_1840; succinyl-CoA synthetase beta subunit: Swoo_1839.
Step 8: Succinate <=> Fumarate. Quinone + Succinate <=> Hydroquinone + Fumarate (R02164, EC 1.3.5.1). Catalysed by succinate dehydrogenase flavoprotein subunit: Swoo_1835; succinate dehydrogenase iron-sulfur subunit: Swoo_1836; succinate dehydrogenase cytochrome b subunit: Swoo_1833; succinate dehydrogenase membrane anchor subunit: Swoo_1834.
Step 9: Fumarate <=> (S)-Malate. (S)-Malate <=> Fumarate + H2O (R01082, EC 4.2.1.2). Catalysed by fumarate hydratase, class I: Swoo_2227; fumarate hydratase, class II: Swoo_4264.
Step 10: (S)-Malate <=> Oxaloacetate. (S)-Malate + NAD+ <=> Oxaloacetate + NADH + H+ (R00342, EC 1.1.1.37). Catalysed by malate dehydrogenase: Swoo_1002.

Glycolysis, core module involving three-carbon compounds (module M00002, complete in this genome):
Step 1: Glycerone phosphate <=> D-Glyceraldehyde 3-phosphate. D-Glyceraldehyde 3-phosphate <=> Glycerone phosphate (R01015, EC 5.3.1.1). Catalysed by triosephosphate isomerase (TIM): Swoo_3565.
Step 2: D-Glyceraldehyde 3-phosphate <=> 3-Phospho-D-glyceroyl phosphate. D-Glyceraldehyde 3-phosphate + Orthophosphate + NAD+ <=> 3-Phospho-D-glyceroyl phosphate + NADH + H+ (R01061, EC 1.2.1.12). Catalysed by glyceraldehyde 3-phosphate dehydrogenase (phosphorylating): Swoo_2393, Swoo_2395.
Step 3: 3-Phospho-D-glyceroyl phosphate <=> 3-Phospho-D-glycerate. ATP + 3-Phospho-D-glycerate <=> ADP + 3-Phospho-D-glyceroyl phosphate (R01512, EC 2.7.2.3). Catalysed by phosphoglycerate kinase: Swoo_0878.
Step 4: 3-Phospho-D-glycerate <=> 2-Phospho-D-glycerate. 2-Phospho-D-glycerate <=> 3-Phospho-D-glycerate (R01518, EC 5.4.2.12). Catalysed by 2,3-bisphosphoglycerate-independent phosphoglycerate mutase: Swoo_4877.
Step 5: 2-Phospho-D-glycerate <=> Phosphoenolpyruvate. 2-Phospho-D-glycerate <=> Phosphoenolpyruvate + H2O (R00658, EC 4.2.1.11). Catalysed by enolase 1/2/3: Swoo_3350.
Step 6: Phosphoenolpyruvate => Pyruvate. ATP + Pyruvate <=> ADP + Phosphoenolpyruvate (R00200, EC 2.7.1.40). Catalysed by pyruvate kinase: Swoo_2541.

Methylcitrate cycle (module M00982, complete in this genome):
Step 1: Oxaloacetate + Propanoyl-CoA <=> 2-Methylcitrate. 2-Methylcitrate + CoA <=> Propanoyl-CoA + Oxaloacetate + H2O (R00931, EC 2.3.3.5). Catalysed by 2-methylcitrate synthase: Swoo_2498.
Step 2: 2-Methylcitrate => 2-Methyl-trans-aconitate. 2-Methylcitrate <=> 2-Methyl-trans-aconitate + H2O (R11263, EC 4.2.1.117). Catalysed by 2-methylcitrate dehydratase (2-methyl-trans-aconitate forming): Swoo_2497.
Step 3: 2-Methyl-trans-aconitate <=> (Z)-But-2-ene-1,2,3-tricarboxylate (R11264, EC 5.3.3.-). Catalysed by 2-methylaconitate isomerase: Swoo_2496.
Step 4: (Z)-But-2-ene-1,2,3-tricarboxylate <=> (2S,3R)-3-Hydroxybutane-1,2,3-tricarboxylate. (2S,3R)-3-Hydroxybutane-1,2,3-tricarboxylate <=> (Z)-But-2-ene-1,2,3-tricarboxylate + H2O (R04425, EC 4.2.1.99). Catalysed by aconitate hydratase 2 / 2-methylisocitrate dehydratase: Swoo_0285.
Step 5: (2S,3R)-3-Hydroxybutane-1,2,3-tricarboxylate <=> Succinate. (2S,3R)-3-Hydroxybutane-1,2,3-tricarboxylate <=> Pyruvate + Succinate (R00409, EC 4.1.3.30). Catalysed by isocitrate/methylisocitrate lyase: Swoo_2234; methylisocitrate lyase: Swoo_2499.
Step 6: Succinate <=> Fumarate. Reaction R02164 (Swoo_1835, Swoo_1836, Swoo_1833, Swoo_1834), as in step 8 of module M00009.
Step 7: Fumarate <=> (S)-Malate. Reaction R01082 (Swoo_2227, Swoo_4264), as in step 9 of module M00009.
Step 8: (S)-Malate <=> Oxaloacetate. Reaction R00342 (Swoo_1002), as in step 10 of module M00009.

Glyoxylate cycle (module M00012, complete in this genome):
Step 1: Acetyl-CoA + Oxaloacetate <=> Citrate. Reaction R00351 (Swoo_1832, Swoo_2498), as in step 1 of module M00009.
Step 2: Citrate => cis-Aconitate. Reaction R01325 (Swoo_0285), as in step 2 of module M00009.
Step 3: cis-Aconitate => Isocitrate. Reaction R01900 (Swoo_0285), as in step 2 of module M00009.
Step 4: Isocitrate => Glyoxylate. Isocitrate <=> Succinate + Glyoxylate (R00479, EC 4.1.3.1). Catalysed by isocitrate/methylisocitrate lyase: Swoo_2234.
Step 5: Acetyl-CoA + Glyoxylate <=> (S)-Malate. (S)-Malate + CoA <=> Acetyl-CoA + H2O + Glyoxylate (R00472, EC 2.3.3.9). Catalysed by malate synthase: Swoo_1528, Swoo_2236.
Step 6: (S)-Malate <=> Oxaloacetate. Reaction R00342 (Swoo_1002), as in step 10 of module M00009.

Entner-Doudoroff pathway, glucose-6P => glyceraldehyde-3P + pyruvate (module M00008, complete in this genome):
Step 1: beta-D-Glucose 6-phosphate => D-Glucono-1,5-lactone 6-phosphate. Reaction R02736 (Swoo_2539), as in step 1 of module M00004.
Step 2: D-Glucono-1,5-lactone 6-phosphate => 6-Phospho-D-gluconate. Reaction R02035 (Swoo_2538), as in step 2 of module M00004.
Step 3: 6-Phospho-D-gluconate => 2-Dehydro-3-deoxy-6-phospho-D-gluconate. 6-Phospho-D-gluconate <=> 2-Dehydro-3-deoxy-6-phospho-D-gluconate + H2O (R02036, EC 4.2.1.12). Catalysed by phosphogluconate dehydratase: Swoo_2537.
Step 4: 2-Dehydro-3-deoxy-6-phospho-D-gluconate <=> D-Glyceraldehyde 3-phosphate + Pyruvate (R05605, EC 4.1.2.14). Catalysed by 2-dehydro-3-deoxyphosphogluconate aldolase / (4S)-4-hydroxy-2-oxoglutarate aldolase: Swoo_2536.

Glycine cleavage system (module M00621, complete in this genome):
Step 1: Glycine + Lipoylprotein <=> [Protein]-S8-aminomethyldihydrolipoyllysine + CO2 (R03425, EC 1.4.4.2). Catalysed by glycine cleavage system P protein (glycine dehydrogenase): Swoo_3967.
Step 2: [Protein]-S8-aminomethyldihydrolipoyllysine + Tetrahydrofolate <=> Dihydrolipoylprotein + 5,10-Methylenetetrahydrofolate + Ammonia (R04125, EC 2.1.2.10). Catalysed by glycine cleavage system T protein (aminomethyltransferase): Swoo_3969.
Step 3: Dihydrolipoylprotein => Lipoylprotein. Dihydrolipoylprotein + NAD+ <=> Lipoylprotein + NADH + H+ (R03815, EC 1.8.1.4). Catalysed by dihydrolipoyl dehydrogenase: Swoo_0321.
Step 4: From the substrate of step 2: Glycine + Tetrahydrofolate => Ammonia + 5,10-Methylenetetrahydrofolate. Glycine + Tetrahydrofolate + NAD+ <=> 5,10-Methylenetetrahydrofolate + Ammonia + CO2 + NADH + H+ (R01221, EC 1.4.1.27). Catalysed by glycine cleavage system P protein (glycine dehydrogenase): Swoo_3967; dihydrolipoyl dehydrogenase: Swoo_0321; glycine cleavage system T protein (aminomethyltransferase): Swoo_3969; glycine cleavage system H protein: Swoo_3968.

Serine biosynthesis, glycerate-3P => serine (module M00020, complete in this genome):
Step 1: 3-Phospho-D-glycerate => 3-Phosphonooxypyruvate. 3-Phospho-D-glycerate + NAD+ <=> 3-Phosphonooxypyruvate + NADH + H+ (R01513, EC 1.1.1.95). Catalysed by D-3-phosphoglycerate dehydrogenase / 2-oxoglutarate reductase: Swoo_3889.
Step 2: 3-Phosphonooxypyruvate => O-Phospho-L-serine. O-Phospho-L-serine + 2-Oxoglutarate <=> 3-Phosphonooxypyruvate + L-Glutamate (R04173, EC 2.6.1.52). Catalysed by phosphoserine aminotransferase: Swoo_2307.
Step 3: O-Phospho-L-serine => L-Serine. O-Phospho-L-serine + H2O <=> L-Serine + Orthophosphate (R00582, EC 3.1.3.3). Catalysed by phosphoserine phosphatase: Swoo_3544.

Cysteine biosynthesis, serine => cysteine (module M00021, complete in this genome):
Step 1: L-Serine => O-Acetyl-L-serine. L-Serine + Acetyl-CoA <=> O-Acetyl-L-serine + CoA (R00586, EC 2.3.1.30). Catalysed by serine O-acetyltransferase: Swoo_0438, Swoo_1774.
Step 2: O-Acetyl-L-serine + Hydrogen sulfide => L-Cysteine. O-Acetyl-L-serine + Hydrogen sulfide <=> L-Cysteine + Acetate (R00897, EC 2.5.1.47). Catalysed by cysteine synthase: Swoo_2550, Swoo_2857.

Phosphate acetyltransferase-acetate kinase pathway, acetyl-CoA => acetate (module M00579, complete in this genome):
Step 1: Acetyl-CoA <=> Acetyl phosphate. Acetyl-CoA + Orthophosphate <=> CoA + Acetyl phosphate (R00230, EC 2.3.1.8). Catalysed by phosphate acetyltransferase: Swoo_2887.
Step 2: Acetyl phosphate <=> Acetate. ATP + Acetate <=> ADP + Acetyl phosphate (R00315, EC 2.7.2.1). Catalysed by acetate kinase: Swoo_2886.

Reductive pentose phosphate cycle (Calvin cycle) (module M00165, partly present):
Step 1: CO2 + D-Ribulose 1,5-bisphosphate => 3-Phospho-D-glycerate. Reaction R00024. No gene is listed for this step.
Step 2: 3-Phospho-D-glycerate <=> 3-Phospho-D-glyceroyl phosphate. Reaction R01512 (Swoo_0878), as in step 3 of module M00002.
Step 3: 3-Phospho-D-glyceroyl phosphate <=> D-Glyceraldehyde 3-phosphate. Reaction R01061 (Swoo_2393, Swoo_2395), as in step 2 of module M00002.
Step 4: D-Glyceraldehyde 3-phosphate <=> Glycerone phosphate. Reaction R01015 (Swoo_3565), as in step 1 of module M00002.
Step 5: D-Glyceraldehyde 3-phosphate + Glycerone phosphate <=> D-Fructose 1,6-bisphosphate. D-Fructose 1,6-bisphosphate <=> Glycerone phosphate + D-Glyceraldehyde 3-phosphate (R01068, EC 4.1.2.13). Catalysed by fructose-bisphosphate aldolase, class II: Swoo_0879.
Step 6: D-Fructose 1,6-bisphosphate => D-Fructose 6-phosphate. D-Fructose 1,6-bisphosphate + H2O <=> D-Fructose 6-phosphate + Orthophosphate (R00762, EC 3.1.3.11). Catalysed by fructose-1,6-bisphosphatase I: Swoo_3770.
Step 7: D-Fructose 6-phosphate + D-Glyceraldehyde 3-phosphate <=> D-Erythrose 4-phosphate + D-Xylulose 5-phosphate. Reaction R01067 (Swoo_0876), as in step 8 of module M00004.
Step 8: D-Erythrose 4-phosphate + Glycerone phosphate => Sedoheptulose 1,7-bisphosphate. Sedoheptulose 1,7-bisphosphate <=> Glycerone phosphate + D-Erythrose 4-phosphate (R01829, EC 4.1.2.13). Catalysed by fructose-bisphosphate aldolase, class II: Swoo_0879.
Step 9: From the product of step 7: D-Erythrose 4-phosphate + D-Fructose 6-phosphate <=> Sedoheptulose 7-phosphate + D-Glyceraldehyde 3-phosphate. Reaction R08575 (Swoo_1280), as in step 7 of module M00004.
Step 10: From the product of step 8: Sedoheptulose 1,7-bisphosphate => Sedoheptulose 7-phosphate. Reaction R01845. No gene is listed for this step.
Step 11: Sedoheptulose 7-phosphate + D-Glyceraldehyde 3-phosphate <=> D-Ribose 5-phosphate + D-Xylulose 5-phosphate. Reaction R01641 (Swoo_0876), as in step 6 of module M00004.
Step 12: D-Ribose 5-phosphate <=> D-Ribulose 5-phosphate. Reaction R01056 (Swoo_0955), as in step 5 of module M00004.
Step 13: From the product of step 11: D-Xylulose 5-phosphate <=> D-Ribulose 5-phosphate. Reaction R01529 (Swoo_0346), as in step 4 of module M00004.
Step 14: D-Ribulose 5-phosphate => D-Ribulose 1,5-bisphosphate. ATP + D-Ribulose 5-phosphate <=> ADP + D-Ribulose 1,5-bisphosphate (R01523, EC 2.7.1.19). Catalysed by phosphoribulokinase: Swoo_0668.

Reductive citrate cycle (Arnon-Buchanan cycle) (module M00173, partly present):
Step 1: Acetyl-CoA <=> Pyruvate. 2 Reduced ferredoxin + Acetyl-CoA + CO2 + 2 H+ <=> 2 Oxidized ferredoxin + Pyruvate + CoA (R01196, EC 1.2.7.11). Catalysed by 2-oxoglutarate/2-oxoacid ferredoxin oxidoreductase subunit alpha: Swoo_1137; 2-oxoglutarate/2-oxoacid ferredoxin oxidoreductase subunit beta: Swoo_1138.
Step 2: Pyruvate => Phosphoenolpyruvate. ATP + Pyruvate + H2O <=> AMP + Phosphoenolpyruvate + Orthophosphate (R00199, EC 2.7.9.2). Catalysed by pyruvate, water dikinase: Swoo_2715.
Step 3: Phosphoenolpyruvate => Oxaloacetate. Orthophosphate + Oxaloacetate <=> H2O + Phosphoenolpyruvate + CO2 (R00345, EC 4.1.1.31). Catalysed by phosphoenolpyruvate carboxylase: Swoo_0327.
Step 4: Oxaloacetate <=> (S)-Malate. Reaction R00342 (Swoo_1002), as in step 10 of module M00009.
Step 5: (S)-Malate <=> Fumarate. Reaction R01082 (Swoo_2227, Swoo_4264), as in step 9 of module M00009.
Step 6: Fumarate <=> Succinate. Reaction R02164 (Swoo_1835, Swoo_1836, Swoo_1833, Swoo_1834), as in step 8 of module M00009.
Step 7: Succinate <=> Succinyl-CoA. Reaction R00405 (Swoo_1840, Swoo_1839), as in step 7 of module M00009.
Step 8: Succinyl-CoA <=> 2-Oxoglutarate. Reaction R01197 (Swoo_1137, Swoo_1138), as in the alternative to steps 4-5 of module M00009.
Step 9: 2-Oxoglutarate <=> Isocitrate. Reaction R00267 (Swoo_2702), as in step 3 of module M00009.
Step 10: Isocitrate => cis-Aconitate. Reaction R01900 (Swoo_0285), as in step 2 of module M00009.
Step 11: cis-Aconitate => Citrate. Reaction R01325 (Swoo_0285), as in step 2 of module M00009.
Step 12: Citrate => (3S)-Citryl-CoA. Reaction R01322. No gene is listed for this step.
Step 13: (3S)-Citryl-CoA => Oxaloacetate + Acetyl-CoA. Reaction R00354. No gene is listed for this step.

Photorespiration (module M00532, partly present):
Step 1: D-Ribulose 1,5-bisphosphate => 2-Phosphoglycolate + 3-Phospho-D-glycerate. Reaction R03140. No gene is listed for this step.
Step 2: 2-Phosphoglycolate => Glycolate. Reaction R01334. No gene is listed for this step.
Step 3: Glycolate + Oxygen => Glyoxylate + Hydrogen peroxide. Reaction R00475. No gene is listed for this step.
Step 4: Hydrogen peroxide => Oxygen. 2 Hydrogen peroxide <=> Oxygen + 2 H2O (R00009, EC 1.11.1.6). Catalysed by catalase: Swoo_3394, Swoo_3881, Swoo_4923.
Step 5: From the product of step 3: Glyoxylate + L-Glutamate => 2-Oxoglutarate + Glycine. Glycine + 2-Oxoglutarate <=> Glyoxylate + L-Glutamate (R00372, EC 2.6.1.44). Catalysed by alanine-glyoxylate transaminase / serine-glyoxylate transaminase / serine-pyruvate transaminase: Swoo_0447.
Alternative to step 5: Glyoxylate => Glycine. L-Alanine + Glyoxylate <=> Pyruvate + Glycine (R00369, EC 2.6.1.44). Catalysed by alanine-glyoxylate transaminase / serine-glyoxylate transaminase / serine-pyruvate transaminase: Swoo_0447.
Step 6: Glycine => L-Serine. 5,10-Methylenetetrahydrofolate + Glycine + H2O <=> Tetrahydrofolate + L-Serine (R00945, EC 2.1.2.1). Catalysed by glycine hydroxymethyltransferase: Swoo_1380.
Step 7: L-Serine + Glyoxylate <=> Hydroxypyruvate + Glycine (R00588, EC 2.6.1.45). Catalysed by alanine-glyoxylate transaminase / serine-glyoxylate transaminase / serine-pyruvate transaminase: Swoo_0447.
Step 8: Hydroxypyruvate => D-Glycerate. D-Glycerate + NAD+ <=> Hydroxypyruvate + NADH + H+ (R01388, EC 1.1.1.29). Catalysed by glycerate dehydrogenase: Swoo_1022.
Step 9: D-Glycerate => 3-Phospho-D-glycerate. Reaction R01514. No gene is listed for this step.
Step 10: From the product of step 7: Glycine => Ammonia. Reaction R01221 (Swoo_3967, Swoo_0321, Swoo_3969, Swoo_3968), as in step 4 of module M00621.

Further reactions:
Acetyl-CoA => Malonyl-CoA. ATP + Acetyl-CoA + HCO3- <=> ADP + Orthophosphate + Malonyl-CoA (R00742, EC 6.4.1.2). Catalysed by acetyl-CoA carboxylase, biotin carboxylase subunit: Swoo_0544; acetyl-CoA carboxylase biotin carboxyl carrier protein: Swoo_0545.
3-Hydroxypropionyl-CoA => Propenoyl-CoA. 3-Hydroxypropionyl-CoA <=> Propenoyl-CoA + H2O (R03045, EC 4.2.1.17). Catalysed by 3-hydroxyacyl-CoA dehydrogenase / enoyl-CoA hydratase / 3-hydroxybutyryl-CoA epimerase: Swoo_3026; 3-hydroxyacyl-CoA dehydrogenase / enoyl-CoA hydratase / 3-hydroxybutyryl-CoA epimerase / enoyl-CoA isomerase: Swoo_0021.
Crotonoyl-CoA <=> (S)-3-Hydroxybutanoyl-CoA. (S)-3-Hydroxybutanoyl-CoA <=> Crotonoyl-CoA + H2O (R03026, EC 4.2.1.17). Catalysed by 3-hydroxyacyl-CoA dehydrogenase / enoyl-CoA hydratase / 3-hydroxybutyryl-CoA epimerase: Swoo_3026; 3-hydroxyacyl-CoA dehydrogenase / enoyl-CoA hydratase / 3-hydroxybutyryl-CoA epimerase / enoyl-CoA isomerase: Swoo_0021.
(S)-3-Hydroxybutanoyl-CoA <=> Acetoacetyl-CoA. (S)-3-Hydroxybutanoyl-CoA + NAD+ <=> Acetoacetyl-CoA + NADH + H+ (R01975, EC 1.1.1.35). Catalysed by 3-hydroxyacyl-CoA dehydrogenase / enoyl-CoA hydratase / 3-hydroxybutyryl-CoA epimerase: Swoo_3026; 3-hydroxyacyl-CoA dehydrogenase / enoyl-CoA hydratase / 3-hydroxybutyryl-CoA epimerase / enoyl-CoA isomerase: Swoo_0021; 3-hydroxyacyl-CoA dehydrogenase: Swoo_0214.
Acetoacetyl-CoA <=> Acetyl-CoA. 2 Acetyl-CoA <=> CoA + Acetoacetyl-CoA (R00238, EC 2.3.1.9). Catalysed by acetyl-CoA C-acetyltransferase: Swoo_3202.
alpha-D-Glucose => alpha-D-Glucose 6-phosphate. ATP + alpha-D-Glucose <=> ADP + alpha-D-Glucose 6-phosphate (R01786, EC 2.7.1.2). Catalysed by glucokinase: Swoo_0562.
(S)-Malate <=> Pyruvate. (S)-Malate + NAD+ <=> Pyruvate + CO2 + NADH + H+ (R00214, EC 1.1.1.38). Catalysed by malate dehydrogenase (oxaloacetate-decarboxylating): Swoo_0902.
Acetate => Acetyl-CoA. ATP + Acetate + CoA <=> AMP + Diphosphate + Acetyl-CoA (R00235, EC 6.2.1.1). Catalysed by acetyl-CoA synthetase: Swoo_2725.
Formate + Tetrahydrofolate => 10-Formyltetrahydrofolate. Tetrahydrofolate + Formate + ATP <=> ADP + Orthophosphate + 10-Formyltetrahydrofolate (R00943, EC 6.3.4.3). Catalysed by formate--tetrahydrofolate ligase: Swoo_4339.
10-Formyltetrahydrofolate => 5,10-Methenyltetrahydrofolate. 5,10-Methenyltetrahydrofolate + H2O <=> 10-Formyltetrahydrofolate + H+ (R01655, EC 3.5.4.9). Catalysed by methylenetetrahydrofolate dehydrogenase (NADP+) / methenyltetrahydrofolate cyclohydrolase: Swoo_3115.
5,10-Methenyltetrahydrofolate => 5,10-Methylenetetrahydrofolate. 5,10-Methylenetetrahydrofolate + NADP+ <=> 5,10-Methenyltetrahydrofolate + NADPH (R01220, EC 1.5.1.5). Catalysed by methylenetetrahydrofolate dehydrogenase (NADP+) / methenyltetrahydrofolate cyclohydrolase: Swoo_3115.
5,10-Methylenetetrahydrofolate => 5-Methyltetrahydrofolate. 5-Methyltetrahydrofolate + NAD+ <=> 5,10-Methylenetetrahydrofolate + NADH + H+ (R07168, EC 1.5.1.54). Catalysed by methylenetetrahydrofolate reductase (NADH): Swoo_0624.
3-Oxopropanoate => Acetyl-CoA. 3-Oxopropanoate + CoA + NAD+ <=> Acetyl-CoA + CO2 + NADH + H+ (R00705, EC 1.2.1.18, 1.2.1.27). Catalysed by malonate-semialdehyde dehydrogenase (acetylating) / methylmalonate-semialdehyde dehydrogenase: Swoo_1113, Swoo_3201.
3-Oxopropanoate => Acetyl-CoA. 3-Oxopropanoate + CoA + NADP+ <=> Acetyl-CoA + CO2 + NADPH + H+ (R00706, EC 1.2.1.18). Catalysed by malonate-semialdehyde dehydrogenase (acetylating) / methylmalonate-semialdehyde dehydrogenase: Swoo_1113, Swoo_3201.
Oxaloacetate => Phosphoenolpyruvate. ATP + Oxaloacetate <=> ADP + Phosphoenolpyruvate + CO2 (R00341, EC 4.1.1.49). Catalysed by phosphoenolpyruvate carboxykinase (ATP): Swoo_4740.
(S)-Malate <=> Pyruvate + CO2. (S)-Malate + NADP+ <=> Pyruvate + CO2 + NADPH + H+ (R00216, EC 1.1.1.40). Catalysed by malate dehydrogenase (oxaloacetate-decarboxylating)(NADP+): Swoo_4423.
D-Ribose 5-phosphate <=> 5-Phospho-alpha-D-ribose 1-diphosphate. ATP + D-Ribose 5-phosphate <=> AMP + 5-Phospho-alpha-D-ribose 1-diphosphate (R01049, EC 2.7.6.1). Catalysed by ribose-phosphate pyrophosphokinase: Swoo_3689.
Pyruvate => Acetyl-CoA. Pyruvate + CoA + NAD+ <=> Acetyl-CoA + CO2 + NADH + H+ (R00209, EC 1.2.1.104). Catalysed by pyruvate dehydrogenase E1 component: Swoo_0319; dihydrolipoyl dehydrogenase: Swoo_0321; pyruvate dehydrogenase E2 component (dihydrolipoyllysine-residue acetyltransferase): Swoo_0320.
Crotonoyl-CoA => Butanoyl-CoA. Butanoyl-CoA + NAD+ <=> Crotonoyl-CoA + NADH + H+ (R01171, EC 1.3.1.44). Catalysed by enoyl-[acyl-carrier protein] reductase / trans-2-enoyl-CoA reductase (NAD+): Swoo_3107.
2-Oxoglutarate => Succinyl-CoA. 2-Oxoglutarate + CoA + NAD+ <=> Succinyl-CoA + CO2 + NADH + H+ (R08549, EC 1.2.1.105). Catalysed by 2-oxoglutarate dehydrogenase E1 component: Swoo_1837; dihydrolipoyl dehydrogenase: Swoo_0321; 2-oxoglutarate dehydrogenase E2 component (dihydrolipoamide succinyltransferase): Swoo_1838.
alpha-D-Glucose 6-phosphate <=> beta-D-Fructose 6-phosphate (R02740, EC 5.3.1.9). Catalysed by glucose-6-phosphate isomerase: Swoo_1279.
L-Serine => Ammonia + Pyruvate. L-Serine <=> Pyruvate + Ammonia (R00220, EC 4.3.1.17, 4.3.1.19). Catalysed by L-serine dehydratase: Swoo_0864, Swoo_1806; threonine dehydratase: Swoo_0446.
Formate => CO2. Formate + NAD+ <=> H+ + CO2 + NADH (R00519, EC 1.17.1.9). Catalysed by formate dehydrogenase major subunit: Swoo_0937, Swoo_3926, Swoo_4809, Swoo_4813; formate dehydrogenase iron-sulfur subunit: Swoo_4808, Swoo_4812; formate dehydrogenase subunit gamma: Swoo_4807, Swoo_4811; formate dehydrogenase beta subunit: Swoo_3925.
Formaldehyde => Formate. S-Formylglutathione + H2O <=> Formate + Glutathione (R00527, EC 3.1.2.12). Catalysed by S-formylglutathione hydrolase: Swoo_0376.
Formaldehyde => Formate. Glutathione + Formaldehyde <=> S-(Hydroxymethyl)glutathione (R06982, EC 4.4.1.22). Catalysed by S-(hydroxymethyl)glutathione synthase: Swoo_0373.
Formaldehyde => Formate. S-(Hydroxymethyl)glutathione + NAD+ <=> S-Formylglutathione + NADH + H+ (R06983, EC 1.1.1.284). Catalysed by S-(hydroxymethyl)glutathione dehydrogenase / alcohol dehydrogenase: Swoo_0375.
D-Glucono-1,5-lactone => D-Gluconic acid. D-Glucono-1,5-lactone + H2O <=> D-Gluconic acid (R01519, EC 3.1.1.17). Catalysed by gluconolactonase: Swoo_3940.

Modules complete in this genome:
Serine biosynthesis, glycerate-3P => serine (M00020)
Cysteine biosynthesis, serine => cysteine (M00021)
Citrate cycle, first carbon oxidation, oxaloacetate => 2-oxoglutarate (M00010)
Citrate cycle, second carbon oxidation, 2-oxoglutarate => oxaloacetate (M00011)
Glyoxylate cycle (M00012)
Glycolysis, core module involving three-carbon compounds (M00002)
Pentose phosphate pathway (Pentose phosphate cycle) (M00004)
PRPP biosynthesis, ribose-5P => PRPP (M00005)
Pentose phosphate pathway, oxidative phase, glucose-6P => ribulose-5P (M00006)
Pentose phosphate pathway, non-oxidative phase, fructose-6P => ribose-5P (M00007)
Entner-Doudoroff pathway, glucose-6P => glyceraldehyde-3P + pyruvate (M00008)
Citrate cycle (TCA cycle, Krebs cycle) (M00009)
Glycine cleavage system (M00621)
Phosphate acetyltransferase-acetate kinase pathway, acetyl-CoA => acetate (M00579)
CAM (Crassulacean acid metabolism), dark (M00168)
Pyruvate oxidation, pyruvate => acetyl-CoA (M00307)
Methylcitrate cycle (M00982)
